One subsystem of AGORA2 Streptococcus agalactiae CCUG 19094, a genome-scale metabolic model of Streptococcus agalactiae CCUG 19094, version 2.01: 6 reactions and 6 genes.

1. 5-Hydroxy-L-Tryptophan Decarboxy-Lyase, EC 4.1.1.28
   5-hydroxy-L-tryptophan + H+ => CO2 + Serotonin  (cytosol)
   Genes: SAG0051_RS112065 or WP_000019267.1
   MetaNetX MNXR95078

2. 5-Hydroxykynurenamine Decarboxy-Lyase, EC 4.1.1.28
   5-hydroxykynurenine + H+ => 5-Hydroxykynurenamine + CO2  (cytosol)
   Genes: SAG0051_RS112065 or WP_000019267.1
   MetaNetX MNXR279

3. Acetyl Coenzyme A C-Acetyltransferase, EC 2.3.1.9
   2 Acetyl-CoA <=> Acetoacetyl-CoA + CoA  (cytosol)
   Genes: SAG0051_RS115730 or (SAG0051_RS115730 or WP_000796107.1)
   Rhea 21039; KEGG R00238; MetaNetX MNXR95194

4. 5-(2-Formylethyl)-4,6-dihydroxypicolinate: NADP+ Oxidoreductase
   5-(beta-Formylethyl)-4,6-dihydroxypicolinate + H2O + NADP+ <=> 5-(beta-Carboxyethyl)-4,6-dihydroxypicolinate + 2 H+ + NADPH  (cytosol)
   Genes: SAG0051_RS112985 or WP_000542446.1

5. 5-(2-Formylethyl)-4,6-dihydroxypicolinate: NAD+ Oxidoreductase
   5-(beta-Formylethyl)-4,6-dihydroxypicolinate + H2O + NAD+ <=> 5-(beta-Carboxyethyl)-4,6-dihydroxypicolinate + 2 H+ + NADH  (cytosol)
   Genes: WP_000542446.1 or SAG0051_RS112985

6. L-Tryptophan Decarboxy-Lyase, EC 4.1.1.28
   H+ + L-tryptophan => CO2 + Tryptamine  (cytosol)
   Genes: WP_000019267.1 or SAG0051_RS112065
   Rhea 30342; KEGG R00685; MetaNetX MNXR101250

Genes: SAG0051_RS112065, WP_000019267.1, SAG0051_RS115730, WP_000796107.1, SAG0051_RS112985, WP_000542446.1

Subsystem: Tryptophan metabolism